# Cardiolipin Biosynthesis CL(11:0/13:0/a-21:0/i-21:0) (PW185447)

Organism: Homo sapiens
Category: Metabolic

## Reactions among these elements
1. Dihydroxyacetone phosphate + NADH => Glycerol 3-phosphate + NAD; enzyme: Glycerol-3-phosphate dehydrogenase [NAD(+)], cytoplasmic (GPD1)

## Proteins
Glycerol-3-phosphate dehydrogenase [NAD(+)], cytoplasmic (GPD1, P21695); 1-Acyl-sn-glycerol-3-phosphate acyltransferase epsilon (AGPAT5, Q9NUQ2); Phosphatidate cytidylyltransferase 2 (CDS2, O95674); CDP-diacylglycerol--glycerol-3-phosphate 3-phosphatidyltransferase, mitochondrial (PGS1, Q32NB8); Phosphatidylglycerophosphatase and protein-tyrosine phosphatase 1 (PTPMT1, Q8WUK0); Cardiolipin synthase (CRLS1, Q9UJA2); Glycerol-3-phosphate acyltransferase

## Genes in the diagram
GPAM

## Metabolites
CDP-DG(a-21:0/i-21:0); Coenzyme A; Cytidine monophosphate; Cytidine triphosphate; Dihydroxyacetone phosphate; Glycerol 3-phosphate; Hydrogen Ion; NAD; NADH; PG(16:0/16:0); Phosphate; Pyrophosphate; Tridecanoyl-CoA; Undecanoyl-CoA; Water

## Summary
Cardiolipin (CL) is an important component of the inner mitochondrial membrane where it constitutes about 20% of the total lipid composition. It is essential for the optimal function of numerous enzymes that are involved in mitochondrial energy metabolism (Wikipedia). Cardiolipin biosynthesis occurs mainly in the mitochondria, but there also exists an alternative synthesis route for CDP-diacylglycerol that takes place in the endoplasmic reticulum. This second route may supplement this pathway. All membrane-localized enzymes are coloured dark green in the image. First, dihydroxyacetone phosphate (or glycerone phosphate) from glycolysis is used by the cytosolic enzyme glycerol-3-phosphate dehydrogenase [NAD(+)] to synthesize sn-glycerol 3-phosphate. Second, the mitochondrial outer membrane enzyme glycerol-3-phosphate acyltransferase esterifies an acyl-group to the sn-1 position of sn-glycerol 3-phosphate to form 1-acyl-sn-glycerol 3-phosphate (lysophosphatidic acid or LPA). Third, the enzyme 1-acyl-sn-glycerol-3-phosphate acyltransferase converts LPA into phosphatidic acid (PA or 1,2-diacyl-sn-glycerol 3-phosphate) by esterifying an acyl-group to the sn-2 position of the glycerol backbone. PA is then transferred to the inner mitochondrial membrane to continue cardiolipin synthesis. Fourth, magnesium-dependent phosphatidate cytidylyltransferase catalyzes the conversion of PA into CDP-diacylglycerol. Fifth, CDP-diacylglycerol--glycerol-3-phosphate 3-phosphatidyltransferase synthesizes phosphatidylglycerophosphate (PGP). Sixth, phosphatidylglycerophosphatase and protein-tyrosine phosphatase dephosphorylates PGP to form phosphatidylglycerol (PG). Last, cardiolipin synthase catalyzes the synthesis of cardiolipin by transferring a phosphatidyl group from a second CDP-diacylglycerol to PG. It requires a divalent metal cation cofactor.

## References
PMID 16678169, PMID 21173190, PMID 22409430, PMID 16460752